# De Novo Triacylglycerol Biosynthesis TG(14:1(9Z)/16:0/20:3(5Z,8Z,11Z)) (SMP0020684, PW021559)

Organism: Homo sapiens
Category: Metabolic

## Reactions and transport
1. NADH + Dihydroxyacetone phosphate + Hydrogen Ion => NAD + Glycerol 3-phosphate; catalysed by Glycerol-3-phosphate dehydrogenase [NAD(+)], cytoplasmic (GPD1)
2. Myristoleoyl-CoA + Glycerol 3-phosphate => Coenzyme A + LPA(14:1(9Z)/0:0); catalysed by Glycerol-3-phosphate acyltransferase 1, mitochondrial (GPAM)
3. Palmityl-CoA + LPA(14:1(9Z)/0:0) => Coenzyme A + PA(14:1(9Z)/16:0); catalysed by 1-acyl-sn-glycerol-3-phosphate acyltransferase alpha (AGPAT1)
4. Water + PA(14:1(9Z)/16:0) => Phosphate + DG(14:1(9Z)/16:0/0:0); catalysed by Phosphatidate phosphatase LPIN1 (LPIN1)
5. Meadoyl-CoA + DG(14:1(9Z)/16:0/0:0) => Coenzyme A + TG(14:1(9Z)/16:0/20:3(5Z,8Z,11Z)); catalysed by Diacylglycerol O-acyltransferase 1 (DGAT1)

## Linked pathways
Glycolysis via Dihydroxyacetone phosphate

## Proteins
Glycerol-3-phosphate acyltransferase 1, mitochondrial (GPAM, Q9HCL2); Glycerol-3-phosphate dehydrogenase [NAD(+)], cytoplasmic (GPD1, P21695); 1-acyl-sn-glycerol-3-phosphate acyltransferase alpha (AGPAT1, Q99943); Diacylglycerol O-acyltransferase 1 (DGAT1, O75907); Phosphatidate phosphatase LPIN1 (LPIN1, Q14693)

## Metabolites
Coenzyme A; DG(14:1(9Z)/16:0/0:0); Dihydroxyacetone phosphate; Glycerol 3-phosphate; Hydrogen Ion; LPA(14:1(9Z)/0:0); Meadoyl-CoA; Myristoleoyl-CoA; NAD; NADH; PA(14:1(9Z)/16:0); Palmityl-CoA; Phosphate; TG(14:1(9Z)/16:0/20:3(5Z,8Z,11Z)); Water

## Description
A triglyceride (TG, triacylglycerol, TAG, or triacylglyceride) is an ester derived from glycerol and three fatty acids. Triglycerides are the main constituents of body fat in humans and other animals, as well as vegetable fat. They are also present in the blood to enable the bidirectional transference of adipose fat and blood glucose from the liver, and are a major component of human skin oils. (Wikipedia) De novo biosynthesis of triglycerides is also known as the phosphatidic acid pathway, and it is mainly associated with the liver and adipose tissue. All membrane-localized enzymes are coloured dark green in the image. First, dihydroxyacetone phosphate (or glycerone phosphate) from glycolysis is used by the cytosolic enzyme glycerol-3-phosphate dehydrogenase [NAD(+)] to synthesize sn-glycerol 3-phosphate. Second, the mitochondrial outer membrane enzyme glycerol-3-phosphate acyltransferase esterifies an acyl-group to the sn-1 position of sn-glycerol 3-phosphate to form 1-acyl-sn-glycerol 3-phosphate (lysophosphatidic acid or LPA). The next three steps are localized to the endoplasmic reticulum membrane. The enzyme 1-acyl-sn-glycerol-3-phosphate acyltransferase converts LPA into phosphatidic acid (1,2-diacyl-sn-glycerol 3-phosphate) by esterifying an acyl-group to the sn-2 position of the glycerol backbone. Next, magnesium-dependent phosphatidate phosphatase catalyzes the conversion of phosphatidic acid into diacylglycerol. Last, the enzyme diacylglycerol O-acyltransferase synthesizes triacylglycerol from diacylglycerol and a fatty acyl-CoA.

## References
PMID 18238778, PMID 21873652, PMID 16214399, PMID 8944226, PMID 24549054, PMID 7772607, PMID 14702039, PMID 17974005